Secondary transporters in an organism or community that the file does not name
Subsystem of carve_LBmedium_Btheta (inestm28/BioinformaticsDissertation2022), a genome-scale metabolic model of an organism or community that the file does not name. It holds 5 reactions and 5 genes.
The model file names no subsystems; reactions are grouped by the subsystem or pathway that their identifiers have in BiGG, VMH, KEGG or MetaCyc, so a group may be only a fragment of its pathway.

- 4-aminobenzoate-glutamate [extracellular space] + H+ [extracellular space] => 4-aminobenzoate-glutamate [cytosol] + H+ [cytosol]. ABG4t2, encoded by WP_008761424.1.
- Beta D-Galactose [extracellular space] + H+ [extracellular space] => Beta D-Galactose [cytosol] + H+ [cytosol]. GALt2_3, no gene assigned.
- H+ [extracellular space] + Sodium [extracellular space] => H+ [cytosol] + Sodium [cytosol]. NAt6, encoded by WP_008761361.1 or WP_008767085.1 or WP_011108495.1.
- H+ [extracellular space] + D-Sorbitol [extracellular space] => H+ [cytosol] + D-Sorbitol [cytosol]. D sorbitol transport in via proton symport, no gene assigned. MetaNetX MNXR104291.
- Sodium [extracellular space] + Phosphate [extracellular space] => Sodium [cytosol] + Phosphate [cytosol]. Major Facilitator(MFS) TCDB:2.A.1.14.6, encoded by WP_008765170.1. MetaNetX MNXR102849.

Genes: WP_008761424.1, WP_008761361.1, WP_008767085.1, WP_011108495.1, WP_008765170.1